Biosynthesis of cofactors - Leptospirillum sp. Group II
KEGG pathway leg01240
Organism: Leptospirillum sp. Group II (Prokaryotes > Bacteria > Nitrospirota > Leptospirillum)
Genes are placed on KEGG's reference pathway by orthology. The organism may not use every step.
Class: Pathway map

Pyrimidine ribonucleotide biosynthesis, UMP => UDP/UTP,CDP/CTP (module M00052, complete in this genome)
(1) UMP <=> UDP. ATP + UMP <=> ADP + UDP (R00158, EC 2.7.4.22). Catalysed by uridylate kinase: pyrH (ABH19_12830).
(2) UDP <=> UTP. ATP + UDP <=> ADP + UTP (R00156, EC 2.7.4.6). Catalysed by nucleoside-diphosphate kinase: ABH19_05905.
(3) UTP => CTP. ATP + UTP + Ammonia <=> ADP + Orthophosphate + CTP (R00571, EC 6.3.4.2). Catalysed by CTP synthase: ABH19_09890. Alternatively: ATP + UTP + L-Glutamine + H2O <=> ADP + Orthophosphate + CTP + L-Glutamate (R00573, EC 6.3.4.2). Catalysed by CTP synthase: ABH19_09890.
(4) CTP <=> CDP. ATP + CDP <=> ADP + CTP (R00570, EC 2.7.4.6). Catalysed by nucleoside-diphosphate kinase: ABH19_05905.

Coenzyme A biosynthesis, pantothenate => CoA (module M00120, complete in this genome)
(1) Pantothenate => D-4'-Phosphopantothenate. ATP + Pantothenate <=> ADP + D-4'-Phosphopantothenate (R03018, EC 2.7.1.33). Catalysed by type III pantothenate kinase: ABH19_08040.
(2) D-4'-Phosphopantothenate => (R)-4'-Phosphopantothenoyl-L-cysteine. CTP + D-4'-Phosphopantothenate + L-Cysteine <=> CMP + Diphosphate + (R)-4'-Phosphopantothenoyl-L-cysteine (R04231, EC 6.3.2.5). Catalysed by phosphopantothenoylcysteine decarboxylase / phosphopantothenate---cysteine ligase: ABH19_05535.
(3) (R)-4'-Phosphopantothenoyl-L-cysteine => Pantetheine 4'-phosphate. (R)-4'-Phosphopantothenoyl-L-cysteine <=> Pantetheine 4'-phosphate + CO2 (R03269, EC 4.1.1.36). Catalysed by phosphopantothenoylcysteine decarboxylase / phosphopantothenate---cysteine ligase: ABH19_05535.
(4) Pantetheine 4'-phosphate => Dephospho-CoA. ATP + Pantetheine 4'-phosphate <=> Diphosphate + Dephospho-CoA (R03035, EC 2.7.7.3). Catalysed by pantetheine-phosphate adenylyltransferase: ABH19_07140.
(5) Dephospho-CoA => CoA. ATP + Dephospho-CoA <=> ADP + CoA (R00130, EC 2.7.1.24). Catalysed by dephospho-CoA kinase: ABH19_00680.

Adenine ribonucleotide biosynthesis, IMP => ADP,ATP (module M00049, complete in this genome)
(1) IMP => N6-(1,2-Dicarboxyethyl)-AMP. GTP + IMP + L-Aspartate <=> GDP + Orthophosphate + N6-(1,2-Dicarboxyethyl)-AMP (R01135, EC 6.3.4.4). Catalysed by adenylosuccinate synthase: ABH19_12355.
(2) N6-(1,2-Dicarboxyethyl)-AMP => AMP. N6-(1,2-Dicarboxyethyl)-AMP <=> Fumarate + AMP (R01083, EC 4.3.2.2). Catalysed by adenylosuccinate lyase: ABH19_06945.
(3) AMP => ADP. ATP + AMP <=> 2 ADP (R00127, EC 2.7.4.3). Catalysed by adenylate kinase: ABH19_05250.
(4) ADP => ATP. ATP + NDP <=> ADP + Nucleoside triphosphate (R00331, EC 2.7.4.6). Catalysed by nucleoside-diphosphate kinase: ABH19_05905.

C1-unit interconversion, prokaryotes (module M00140, complete in this genome)
(1) Tetrahydrofolate => 5,10-Methylenetetrahydrofolate. 5,10-Methylenetetrahydrofolate + Glycine + H2O <=> Tetrahydrofolate + L-Serine (R00945, EC 2.1.2.1). Catalysed by glycine hydroxymethyltransferase: ABH19_12755.
(2) 5,10-Methylenetetrahydrofolate <=> 5,10-Methenyltetrahydrofolate. 5,10-Methylenetetrahydrofolate + NADP+ <=> 5,10-Methenyltetrahydrofolate + NADPH (R01220, EC 1.5.1.5). Catalysed by methylenetetrahydrofolate dehydrogenase (NADP+) / methenyltetrahydrofolate cyclohydrolase: ABH19_05800.
(3) 5,10-Methenyltetrahydrofolate <=> 10-Formyltetrahydrofolate. 5,10-Methenyltetrahydrofolate + H2O <=> 10-Formyltetrahydrofolate + H+ (R01655, EC 3.5.4.9). Catalysed by methylenetetrahydrofolate dehydrogenase (NADP+) / methenyltetrahydrofolate cyclohydrolase: ABH19_05800.
(4) 10-Formyltetrahydrofolate => Tetrahydrofolate. Tetrahydrofolate + Formate + ATP <=> ADP + Orthophosphate + 10-Formyltetrahydrofolate (R00943, EC 6.3.4.3). Catalysed by formate--tetrahydrofolate ligase: ABH19_11570.

Cobalamin biosynthesis, anaerobic, uroporphyrinogen III => sirohydrochlorin => cobyrinate a,c-diamide (module M00924, partly present)
(1) Uroporphyrinogen III => Precorrin 2. 2 S-Adenosyl-L-methionine + Uroporphyrinogen III <=> 2 S-Adenosyl-L-homocysteine + Precorrin 2 (R03194, EC 2.1.1.107). Catalysed by uroporphyrinogen III methyltransferase / synthase: ABH19_10475.
(2) Precorrin 2 => Sirohydrochlorin. Reaction R03947. No gene is listed for this step.
(3) Sirohydrochlorin => Cobalt-sirohydrochlorin. Sirohydrochlorin + Cobalt ion <=> Cobalt-sirohydrochlorin + 2 H+ (R05807, EC 4.99.1.3). Catalysed by sirohydrochlorin cobaltochelatase: ABH19_09280.
(4) Cobalt-sirohydrochlorin => Cobalt-factor III. Cobalt-sirohydrochlorin + S-Adenosyl-L-methionine <=> Cobalt-factor III + S-Adenosyl-L-homocysteine (R05808, EC 2.1.1.151). Catalysed by precorrin-2/cobalt-factor-2 C20-methyltransferase: ABH19_05630.
(5) Cobalt-factor III => Cobalt-precorrin 4. S-Adenosyl-L-methionine + Cobalt-factor III + Reduced acceptor <=> S-Adenosyl-L-homocysteine + Cobalt-precorrin 4 + Acceptor (R11580, EC 2.1.1.272). Catalysed by precorrin-3B C17-methyltransferase / cobalt-factor III methyltransferase: cbiH (ABH19_13515).
(6) Cobalt-precorrin 4 => Cobalt-precorrin 5A. Cobalt-precorrin 4 + S-Adenosyl-L-methionine <=> Cobalt-precorrin 5A + S-Adenosyl-L-homocysteine (R05810, EC 2.1.1.271). Catalysed by precorrin-4/cobalt-precorrin-4 C11-methyltransferase: cbiF (ABH19_05640).
(7) Cobalt-precorrin 5A => Cobalt-precorrin 5B. Cobalt-precorrin 5A + H2O <=> Cobalt-precorrin 5B + Acetaldehyde (R07772, EC 3.7.1.12). Catalysed by cobalt-precorrin 5A hydrolase: ABH19_13510.
(8) Cobalt-precorrin 5B => Cobalt-precorrin 6. Cobalt-precorrin 5B + S-Adenosyl-L-methionine <=> Cobalt-precorrin 6 + S-Adenosyl-L-homocysteine (R07773, EC 2.1.1.195). Catalysed by cobalt-precorrin-5B (C1)-methyltransferase: ABH19_13495.
(9) Cobalt-precorrin 6 => Cobalt-dihydro-precorrin 6. Reaction R05812. No gene is listed for this step.
(10) Cobalt-dihydro-precorrin 6 => Cobalt-precorrin 7. Cobalt-dihydro-precorrin 6 + S-Adenosyl-L-methionine <=> Cobalt-precorrin 7 + S-Adenosyl-L-homocysteine + CO2 (R07774, EC 2.1.1.196). Catalysed by precorrin-6B C5,15-methyltransferase / cobalt-precorrin-6B C5,C15-methyltransferase: ABH19_13500.
(11) Cobalt-precorrin 7 => Cobalt-precorrin 8. Cobalt-precorrin 7 + S-Adenosyl-L-methionine <=> Cobalt-precorrin 8 + S-Adenosyl-L-homocysteine (R07775, EC 2.1.1.289). Catalysed by precorrin-6B C5,15-methyltransferase / cobalt-precorrin-6B C5,C15-methyltransferase: ABH19_13500.
(12) Cobalt-precorrin 8 <=> Cobyrinate (R05814, EC 5.4.99.60). Catalysed by precorrin-8X/cobalt-precorrin-8 methylmutase: ABH19_07465.
(13) Cobyrinate => Cob(II)yrinate a,c diamide. Reaction R05815. No gene is listed for this step.

Heme biosynthesis, plants and bacteria, glutamate => heme (module M00121, partly present)
(1) L-Glutamate => L-Glutamyl-tRNA(Glu). tRNA(Glu) + L-Glutamate + ATP <=> L-Glutamyl-tRNA(Glu) + Diphosphate + AMP (R05578, EC 6.1.1.17). Catalysed by glutamyl-tRNA synthetase: ABH19_13145.
(2) L-Glutamyl-tRNA(Glu) => (S)-4-Amino-5-oxopentanoate. L-Glutamyl-tRNA(Glu) + NADPH + H+ <=> (S)-4-Amino-5-oxopentanoate + tRNA(Glu) + NADP+ (R04109, EC 1.2.1.70). Catalysed by glutamyl-tRNA reductase: ABH19_10460.
(3) (S)-4-Amino-5-oxopentanoate => 5-Aminolevulinate. 5-Aminolevulinate <=> (S)-4-Amino-5-oxopentanoate (R02272, EC 5.4.3.8). Catalysed by glutamate-1-semialdehyde 2,1-aminomutase: ABH19_13235.
(4) 5-Aminolevulinate => Porphobilinogen. 2 5-Aminolevulinate <=> Porphobilinogen + 2 H2O (R00036, EC 4.2.1.24). Catalysed by porphobilinogen synthase: ABH19_10480.
(5) Porphobilinogen => Hydroxymethylbilane. 4 Porphobilinogen + H2O <=> Hydroxymethylbilane + 4 Ammonia (R00084, EC 2.5.1.61). Catalysed by hydroxymethylbilane synthase: ABH19_10465.
(6) Hydroxymethylbilane => Uroporphyrinogen III. Hydroxymethylbilane <=> Uroporphyrinogen III + H2O (R03165, EC 4.2.1.75). Catalysed by uroporphyrinogen III methyltransferase / synthase: ABH19_10475.
(7) Uroporphyrinogen III => Coproporphyrinogen III. Uroporphyrinogen III <=> Coproporphyrinogen III + 4 CO2 (R03197, EC 4.1.1.37). Catalysed by uroporphyrinogen decarboxylase: ABH19_09275.
(8) Coproporphyrinogen III => Protoporphyrinogen IX. Coproporphyrinogen III + 2 S-Adenosyl-L-methionine <=> Protoporphyrinogen IX + 2 CO2 + 2 L-Methionine + 2 5'-Deoxyadenosine (R06895, EC 1.3.98.3). Catalysed by oxygen-independent coproporphyrinogen III oxidase: ABH19_09270.
(9) Protoporphyrinogen IX => Protoporphyrin. Reaction R03222 or R09489 or R12605. No gene is listed for this step.
(10) Protoporphyrin => Heme. Protoporphyrin + Fe2+ <=> Heme + 2 H+ (R00310, EC 4.98.1.1). Catalysed by protoporphyrin/coproporphyrin ferrochelatase: ABH19_07100.

Cobalamin biosynthesis, cobyrinate a,c-diamide => cobalamin (module M00122, partly present)
(1) Cob(II)yrinate a,c diamide => Adenosyl cobyrinate a,c diamide. 2 ATP + 2 Cob(II)yrinate a,c diamide + [Reduced NADPH---hemoprotein reductase] <=> 2 Triphosphate + 2 Adenosyl cobyrinate a,c diamide + [Oxidized NADPH---hemoprotein reductase] (R12184, EC 2.5.1.17). Catalysed by cob(I)alamin adenosyltransferase: ABH19_13520.
(2) Adenosyl cobyrinate a,c diamide => Adenosyl cobyrinate hexaamide. Adenosyl cobyrinate a,c diamide + 4 L-Glutamine + 4 ATP + 4 H2O <=> Adenosyl cobyrinate hexaamide + 4 L-Glutamate + 4 Orthophosphate + 4 ADP (R05225, EC 6.3.5.10). Catalysed by adenosylcobyric acid synthase: ABH19_05690.
(3) Adenosyl cobyrinate hexaamide => Adenosyl cobinamide. ATP + Adenosyl cobyrinate hexaamide + (R)-1-Aminopropan-2-ol <=> ADP + Orthophosphate + Adenosyl cobinamide (R07302, EC 6.3.1.10). Catalysed by adenosylcobinamide-phosphate synthase: ABH19_05695.
(4) Adenosyl cobinamide => Adenosyl cobinamide phosphate. Adenosyl cobinamide + ATP <=> Adenosyl cobinamide phosphate + ADP (R05221, EC 2.7.1.156). Catalysed by adenosylcobinamide kinase / adenosylcobinamide-phosphate guanylyltransferase: ABH19_07520. Alternatively: Adenosyl cobinamide + GTP <=> Adenosyl cobinamide phosphate + GDP (R06558, EC 2.7.1.156). Catalysed by adenosylcobinamide kinase / adenosylcobinamide-phosphate guanylyltransferase: ABH19_07520.
- Alternative to steps 3-4: Adenosyl cobyrinate hexaamide => Adenosyl cobinamide phosphate. Adenosyl cobyrinate hexaamide + D-1-Aminopropan-2-ol O-phosphate + ATP <=> Adenosyl cobinamide phosphate + ADP + Orthophosphate (R06529, EC 6.3.1.10). Catalysed by adenosylcobinamide-phosphate synthase: ABH19_05695.
(5) Adenosyl cobinamide phosphate => Adenosine-GDP-cobinamide. Adenosyl cobinamide phosphate + GTP <=> Adenosine-GDP-cobinamide + Diphosphate (R05222, EC 2.7.7.62). Catalysed by adenosylcobinamide kinase / adenosylcobinamide-phosphate guanylyltransferase: ABH19_07520.
(6) New starting compound: Dimethylbenzimidazole => N1-(5-Phospho-alpha-D-ribosyl)-5,6-dimethylbenzimidazole. Nicotinate D-ribonucleotide + Dimethylbenzimidazole <=> Nicotinate + N1-(5-Phospho-alpha-D-ribosyl)-5,6-dimethylbenzimidazole + H+ (R04148, EC 2.4.2.21). Catalysed by nicotinate-nucleotide--dimethylbenzimidazole phosphoribosyltransferase: ABH19_07515.
(7) N1-(5-Phospho-alpha-D-ribosyl)-5,6-dimethylbenzimidazole => alpha-Ribazole. Reaction R04594. No gene is listed for this step.
(8) Adenosine-GDP-cobinamide + alpha-Ribazole => Cobamide coenzyme. Cobamide coenzyme + GMP <=> Adenosine-GDP-cobinamide + alpha-Ribazole (R05223, EC 2.7.8.26). Catalysed by adenosylcobinamide-GDP ribazoletransferase: ABH19_07510.

Riboflavin biosynthesis, plants and bacteria, GTP => riboflavin/FMN/FAD (module M00125, partly present)
(1) GTP => 2,5-Diamino-6-(5-phospho-D-ribosylamino)pyrimidin-4(3H)-one. GTP + 4 H2O <=> Formate + 2,5-Diamino-6-(5-phospho-D-ribosylamino)pyrimidin-4(3H)-one + 2 Orthophosphate (R00425, EC 3.5.4.25). Catalysed by 3,4-dihydroxy 2-butanone 4-phosphate synthase / GTP cyclohydrolase II: ABH19_06965.
(2) 2,5-Diamino-6-(5-phospho-D-ribosylamino)pyrimidin-4(3H)-one => 5-Amino-6-(5'-phosphoribosylamino)uracil. 2,5-Diamino-6-(5-phospho-D-ribosylamino)pyrimidin-4(3H)-one + H2O <=> 5-Amino-6-(5'-phosphoribosylamino)uracil + Ammonia (R03459, EC 3.5.4.26). Catalysed by diaminohydroxyphosphoribosylaminopyrimidine deaminase / 5-amino-6-(5-phosphoribosylamino)uracil reductase: ABH19_05615.
(3) 5-Amino-6-(5'-phosphoribosylamino)uracil => 5-Amino-6-(5'-phospho-D-ribitylamino)uracil. 5-Amino-6-(5'-phospho-D-ribitylamino)uracil + NADP+ <=> 5-Amino-6-(5'-phosphoribosylamino)uracil + NADPH + H+ (R03458, EC 1.1.1.193). Catalysed by diaminohydroxyphosphoribosylaminopyrimidine deaminase / 5-amino-6-(5-phosphoribosylamino)uracil reductase: ABH19_05615.
(4) 5-Amino-6-(5'-phospho-D-ribitylamino)uracil => 5-Amino-6-(1-D-ribitylamino)uracil. Reaction R07280. No gene is listed for this step.
(5) New starting compound: D-Ribulose 5-phosphate => L-3,4-Dihydroxybutan-2-one 4-phosphate. D-Ribulose 5-phosphate <=> L-3,4-Dihydroxybutan-2-one 4-phosphate + Formate (R07281, EC 4.1.99.12). Catalysed by 3,4-dihydroxy 2-butanone 4-phosphate synthase / GTP cyclohydrolase II: ABH19_06965.
(6) 5-Amino-6-(1-D-ribitylamino)uracil + L-3,4-Dihydroxybutan-2-one 4-phosphate => 6,7-Dimethyl-8-(D-ribityl)lumazine. 5-Amino-6-(1-D-ribitylamino)uracil + L-3,4-Dihydroxybutan-2-one 4-phosphate <=> 6,7-Dimethyl-8-(D-ribityl)lumazine + 2 H2O + Orthophosphate (R04457, EC 2.5.1.78). Catalysed by 6,7-dimethyl-8-ribityllumazine synthase: ABH19_06960.
(7) 6,7-Dimethyl-8-(D-ribityl)lumazine => Riboflavin. 2 6,7-Dimethyl-8-(D-ribityl)lumazine <=> Riboflavin + 5-Amino-6-(1-D-ribitylamino)uracil (R00066, EC 2.5.1.9). Catalysed by riboflavin synthase: ABH19_05620.
(8) Riboflavin => FMN. ATP + Riboflavin <=> ADP + FMN (R00549, EC 2.7.1.26). Catalysed by riboflavin kinase / FMN adenylyltransferase: ABH19_10485.
(9) FMN => FAD. ATP + FMN <=> Diphosphate + FAD (R00161, EC 2.7.7.2). Catalysed by riboflavin kinase / FMN adenylyltransferase: ABH19_10485.

Pimeloyl-ACP biosynthesis, BioC-BioH pathway, malonyl-ACP => pimeloyl-ACP (module M00572, partly present)
(1) Malonyl-[acyl-carrier protein] => Malonyl-[acp] methyl ester. Reaction R09543. No gene is listed for this step.
(2) Malonyl-[acp] methyl ester => 3-Ketoglutaryl-[acp] methyl ester. Malonyl-[acp] methyl ester + Malonyl-[acyl-carrier protein] <=> 3-Ketoglutaryl-[acp] methyl ester + CO2 + Acyl-carrier protein (R10115, EC 2.3.1.179). Catalysed by 3-oxoacyl-[acyl-carrier-protein] synthase II: ABH19_11495.
(3) 3-Ketoglutaryl-[acp] methyl ester => 3-Hydroxyglutaryl-[acp] methyl ester. 3-Ketoglutaryl-[acp] methyl ester + NADPH + H+ <=> 3-Hydroxyglutaryl-[acp] methyl ester + NADP+ (R10116, EC 1.1.1.100). Catalysed by 3-oxoacyl-[acyl-carrier protein] reductase: ABH19_11505.
(4) 3-Hydroxyglutaryl-[acp] methyl ester => Enoylglutaryl-[acp] methyl ester. 3-Hydroxyglutaryl-[acp] methyl ester <=> Enoylglutaryl-[acp] methyl ester + H2O (R10117, EC 4.2.1.59). Catalysed by 3-hydroxyacyl-[acyl-carrier-protein] dehydratase: ABH19_07415.
(5) Enoylglutaryl-[acp] methyl ester => Glutaryl-[acp] methyl ester. Enoylglutaryl-[acp] methyl ester + NADPH + H+ <=> Glutaryl-[acp] methyl ester + NADP+ (R10118, EC 1.3.1.10). Catalysed by enoyl-[acyl-carrier protein] reductase I: ABH19_08315.
(6) Glutaryl-[acp] methyl ester => 3-Ketopimeloyl-[acp] methyl ester. Glutaryl-[acp] methyl ester + Malonyl-[acyl-carrier protein] <=> 3-Ketopimeloyl-[acp] methyl ester + CO2 + Acyl-carrier protein (R10119, EC 2.3.1.179). Catalysed by 3-oxoacyl-[acyl-carrier-protein] synthase II: ABH19_11495.
(7) 3-Ketopimeloyl-[acp] methyl ester => 3-Hydroxypimeloyl-[acp] methyl ester. 3-Ketopimeloyl-[acp] methyl ester + NADPH + H+ <=> 3-Hydroxypimeloyl-[acp] methyl ester + NADP+ (R10120, EC 1.1.1.100). Catalysed by 3-oxoacyl-[acyl-carrier protein] reductase: ABH19_11505.
(8) 3-Hydroxypimeloyl-[acp] methyl ester => Enoylpimeloyl-[acp] methyl ester. 3-Hydroxypimeloyl-[acp] methyl ester <=> Enoylpimeloyl-[acp] methyl ester + H2O (R10121, EC 4.2.1.59). Catalysed by 3-hydroxyacyl-[acyl-carrier-protein] dehydratase: ABH19_07415.
(9) Enoylpimeloyl-[acp] methyl ester => Pimeloyl-[acyl-carrier protein] methyl ester. Enoylpimeloyl-[acp] methyl ester + NADPH + H+ <=> Pimeloyl-[acyl-carrier protein] methyl ester + NADP+ (R10122, EC 1.3.1.10). Catalysed by enoyl-[acyl-carrier protein] reductase I: ABH19_08315.
(10) Pimeloyl-[acyl-carrier protein] methyl ester => Pimeloyl-[acyl-carrier protein]. Reaction R09725. No gene is listed for this step.

De novo pyrimidine biosynthesis, glutamine (+ PRPP) => UMP (module M00051, partly present)
(1) L-Glutamine => Carbamoyl phosphate. 2 ATP + L-Glutamine + HCO3- + H2O <=> 2 ADP + Orthophosphate + L-Glutamate + Carbamoyl phosphate (R00575, EC 6.3.5.5). Catalysed by carbamoyl-phosphate synthase large subunit: carB (ABH19_10080); carbamoyl-phosphate synthase small subunit: ABH19_10090.
(2) Carbamoyl phosphate => N-Carbamoyl-L-aspartate. Carbamoyl phosphate + L-Aspartate <=> Orthophosphate + N-Carbamoyl-L-aspartate (R01397, EC 2.1.3.2). Catalysed by aspartate carbamoyltransferase catalytic subunit: ABH19_10100.
(3) N-Carbamoyl-L-aspartate => (S)-Dihydroorotate. (S)-Dihydroorotate + H2O <=> N-Carbamoyl-L-aspartate (R01993, EC 3.5.2.3). Catalysed by dihydroorotase: ABH19_10095.
(4) (S)-Dihydroorotate => Orotate. (S)-Dihydroorotate + NAD+ <=> Orotate + H+ + NADH (R01869, EC 1.3.1.14). Catalysed by dihydroorotate dehydrogenase (NAD+) catalytic subunit: ABH19_10395.
(5) Orotate + 5-Phospho-alpha-D-ribose 1-diphosphate => Orotidine 5'-phosphate. Orotidine 5'-phosphate + Diphosphate <=> Orotate + 5-Phospho-alpha-D-ribose 1-diphosphate (R01870, EC 2.4.2.10). Catalysed by orotate phosphoribosyltransferase: ABH19_00315.
(6) Orotidine 5'-phosphate => UMP. Orotidine 5'-phosphate <=> UMP + CO2 (R00965, EC 4.1.1.23). Catalysed by orotidine-5'-phosphate decarboxylase: ABH19_13535.

Cobalamin biosynthesis, aerobic, uroporphyrinogen III => precorrin 2 => cobyrinate a,c-diamide (module M00925, partly present)
(1) Uroporphyrinogen III => Precorrin 2. Reaction R03194 (ABH19_10475), as in step 1 of module M00924.
(2) Precorrin 2 => Precorrin 3A. S-Adenosyl-L-methionine + Precorrin 2 <=> S-Adenosyl-L-homocysteine + Precorrin 3A + H+ (R03948, EC 2.1.1.130). Catalysed by precorrin-2/cobalt-factor-2 C20-methyltransferase: ABH19_05630.
(3) Precorrin 3A => Precorrin 3B. Reaction R05217. No gene is listed for this step.
(4) Precorrin 3B => Precorrin 4. S-Adenosyl-L-methionine + Precorrin 3B <=> S-Adenosyl-L-homocysteine + Precorrin 4 (R05180, EC 2.1.1.131). Catalysed by precorrin-3B C17-methyltransferase / cobalt-factor III methyltransferase: cbiH.
(5) Precorrin 4 => Precorrin 5. S-Adenosyl-L-methionine + Precorrin 4 <=> S-Adenosyl-L-homocysteine + Precorrin 5 (R05181, EC 2.1.1.133). Catalysed by precorrin-4/cobalt-precorrin-4 C11-methyltransferase: cbiF.
(6) Precorrin 5 => Precorrin 6X. Reaction R05219. No gene is listed for this step.
(7) Precorrin 6X => Precorrin 6Y. Reaction R05150. No gene is listed for this step.
(8) Precorrin 6Y => Precorrin 8X. 2 S-Adenosyl-L-methionine + Precorrin 6Y <=> 2 S-Adenosyl-L-homocysteine + Precorrin 8X + CO2 (R05149, EC 2.1.1.132). Catalysed by precorrin-6B C5,15-methyltransferase / cobalt-precorrin-6B C5,C15-methyltransferase: ABH19_13500.
(9) Precorrin 8X <=> Hydrogenobyrinate (R05177, EC 5.4.99.61). Catalysed by precorrin-8X/cobalt-precorrin-8 methylmutase: ABH19_07465.
(10) Hydrogenobyrinate => Hydrogenobyrinate a,c diamide. Reaction R05224. No gene is listed for this step.
(11) Hydrogenobyrinate a,c diamide => Cob(II)yrinate a,c diamide. Reaction R05227. No gene is listed for this step.

Thiamine biosynthesis, prokaryotes, AIR (+ DXP/glycine) => TMP/TPP (module M00895, partly present)
(1) Sulfur-carrier protein => Adenylyl-[sulfur-carrier protein]. Reaction R07459. No gene is listed for this step.
(2) Adenylyl-[sulfur-carrier protein] => Thiocarboxy-[sulfur-carrier protein]. Reaction R07461. No gene is listed for this step.
(3) New starting compound: Glycine => Iminoglycine. Glycine + Oxygen <=> Iminoglycine + Hydrogen peroxide (R07463, EC 1.4.3.19). Catalysed by glycine oxidase: ABH19_05880.
(4) 1-Deoxy-D-xylulose 5-phosphate + Iminoglycine + Thiocarboxy-[sulfur-carrier protein] => 2-[(2R,5Z)-2-Carboxy-4-methylthiazol-5(2H)-ylidene]ethyl phosphate. 1-Deoxy-D-xylulose 5-phosphate + Iminoglycine + Thiocarboxy-[sulfur-carrier protein] <=> 2-[(2R,5Z)-2-Carboxy-4-methylthiazol-5(2H)-ylidene]ethyl phosphate + Sulfur-carrier protein + 2 H2O (R10247, EC 2.8.1.10). Catalysed by thiazole synthase: ABH19_00500.
(5) 2-[(2R,5Z)-2-Carboxy-4-methylthiazol-5(2H)-ylidene]ethyl phosphate => 2-(2-Carboxy-4-methylthiazol-5-yl)ethyl phosphate. Reaction R09977. No gene is listed for this step.
(6) New starting compound: Aminoimidazole ribotide => 4-Amino-2-methyl-5-(phosphooxymethyl)pyrimidine. Aminoimidazole ribotide + S-Adenosyl-L-methionine <=> 4-Amino-2-methyl-5-(phosphooxymethyl)pyrimidine + 5'-Deoxyadenosine + L-Methionine + Formate + CO (R03472, EC 4.1.99.17). Catalysed by phosphomethylpyrimidine synthase: ABH19_08490.
(7) 4-Amino-2-methyl-5-(phosphooxymethyl)pyrimidine => 4-Amino-5-hydroxymethyl-2-methylpyrimidine diphosphate. Reaction R04509. No gene is listed for this step.
(8) 4-Amino-5-hydroxymethyl-2-methylpyrimidine diphosphate + 2-(2-Carboxy-4-methylthiazol-5-yl)ethyl phosphate => Thiamin monophosphate. 4-Amino-5-hydroxymethyl-2-methylpyrimidine diphosphate + 2-(2-Carboxy-4-methylthiazol-5-yl)ethyl phosphate <=> Thiamin monophosphate + Diphosphate + CO2 (R10712, EC 2.5.1.3). Catalysed by thiamine-phosphate pyrophosphorylase: ABH19_00505, ABH19_05505.
(9) Thiamin monophosphate => Thiamin diphosphate. ATP + Thiamin monophosphate <=> ADP + Thiamin diphosphate (R00617, EC 2.7.4.16). Catalysed by thiamine-monophosphate kinase: ABH19_00695.

NAD biosynthesis, aspartate => quinolinate => NAD (module M00115, partly present)
(1) L-Aspartate => Iminoaspartate. L-Aspartate + Oxygen <=> Iminoaspartate + Hydrogen peroxide (R00481, EC 1.4.3.16). Catalysed by L-aspartate oxidase: ABH19_13135.
(2) Iminoaspartate => Quinolinate. Quinolinate + 2 H2O + Orthophosphate <=> Iminoaspartate + Glycerone phosphate (R04292, EC 2.5.1.72). Catalysed by quinolinate synthase: ABH19_13625.
(3) Quinolinate => Nicotinate D-ribonucleotide. Nicotinate D-ribonucleotide + Diphosphate + CO2 <=> Quinolinate + 5-Phospho-alpha-D-ribose 1-diphosphate (R03348, EC 2.4.2.19). Catalysed by nicotinate-nucleotide pyrophosphorylase (carboxylating): ABH19_08050.
(4) Nicotinate D-ribonucleotide => Deamino-NAD+. Reaction R03005. No gene is listed for this step.
(5) Deamino-NAD+ => NAD+. ATP + Deamino-NAD+ + L-Glutamine + H2O <=> AMP + Diphosphate + NAD+ + L-Glutamate (R00257, EC 6.3.5.1). Catalysed by NAD+ synthase (glutamine-hydrolysing): ABH19_06970.

Pantothenate biosynthesis, valine/L-aspartate => pantothenate (module M00119, partly present)
(1) L-Valine <=> 3-Methyl-2-oxobutanoic acid. L-Valine + 2-Oxoglutarate <=> 3-Methyl-2-oxobutanoic acid + L-Glutamate (R01214, EC 2.6.1.42). Catalysed by branched-chain amino acid aminotransferase: ABH19_00660.
(2) 3-Methyl-2-oxobutanoic acid => 2-Dehydropantoate. 5,10-Methylenetetrahydrofolate + 3-Methyl-2-oxobutanoic acid + H2O <=> Tetrahydrofolate + 2-Dehydropantoate (R01226, EC 2.1.2.11). Catalysed by 3-methyl-2-oxobutanoate hydroxymethyltransferase: ABH19_05790.
(3) 2-Dehydropantoate => (R)-Pantoate. Reaction R02472. No gene is listed for this step.
(4) New starting compound: L-Aspartate => beta-Alanine. L-Aspartate <=> beta-Alanine + CO2 (R00489, EC 4.1.1.11). Catalysed by aspartate 1-decarboxylase: ABH19_11160.
(5) (R)-Pantoate + beta-Alanine => Pantothenate. ATP + (R)-Pantoate + beta-Alanine <=> AMP + Diphosphate + Pantothenate (R02473, EC 6.3.2.1). Catalysed by pantoate--beta-alanine ligase: ABH19_01455.

Biotin biosynthesis, pimeloyl-ACP/CoA => biotin (module M00123, partly present)
(1) Pimeloyl-[acyl-carrier protein] => 8-Amino-7-oxononanoate. Pimeloyl-[acyl-carrier protein] + L-Alanine <=> 8-Amino-7-oxononanoate + Acyl-carrier protein + CO2 (R10124, EC 2.3.1.47). Catalysed by 8-amino-7-oxononanoate synthase: ABH19_05575.
(2) New starting compound: Pimeloyl-CoA => 8-Amino-7-oxononanoate. Pimeloyl-CoA + L-Alanine <=> 8-Amino-7-oxononanoate + CoA + CO2 (R03210, EC 2.3.1.47). Catalysed by 8-amino-7-oxononanoate synthase: ABH19_05575.
(3) 8-Amino-7-oxononanoate => 7,8-Diaminononanoate. S-Adenosyl-L-methionine + 8-Amino-7-oxononanoate <=> S-Adenosyl-4-methylthio-2-oxobutanoate + 7,8-Diaminononanoate (R03231, EC 2.6.1.62). Catalysed by adenosylmethionine---8-amino-7-oxononanoate aminotransferase: ABH19_07220.
(4) 7,8-Diaminononanoate => Dethiobiotin. Reaction R03182. No gene is listed for this step.
(5) Dethiobiotin => Biotin. Dethiobiotin + Sulfur donor + 2 S-Adenosyl-L-methionine + 2 e- + 2 H+ <=> Biotin + 2 L-Methionine + 2 5'-Deoxyadenosine (R01078, EC 2.8.1.6). Catalysed by biotin synthase: ABH19_05585.

Lipoic acid biosynthesis, plants and bacteria, octanoyl-ACP => dihydrolipoyl-E2/H (module M00881, partly present)
(1) Octanoyl-[acp] => [Lipoyl-carrier protein E2]-N6-octanoyl-L-lysine. Reaction R12427. No gene is listed for this step.
(2) [Lipoyl-carrier protein E2]-N6-octanoyl-L-lysine => Enzyme N6-(dihydrolipoyl)lysine. [Lipoyl-carrier protein E2]-N6-octanoyl-L-lysine + [Fe-S] cluster scaffold protein carrying a [4Fe-4S]2+ cluster + 2 S-Adenosyl-L-methionine + 2 Reduced [2Fe-2S] ferredoxin + 8 H+ <=> Enzyme N6-(dihydrolipoyl)lysine + [Fe-S] cluster scaffold protein + 2 Hydrogen sulfide + 4 Fe2+ + 2 L-Methionine + 2 5'-Deoxyadenosine + 2 Oxidized [2Fe-2S] ferredoxin (R12423, EC 2.8.1.8). Catalysed by lipoyl synthase: ABH19_12065.
(3) From the substrate of step 1: Octanoyl-[acp] => [Glycine cleavage system H]-N6-octanoyl-L-lysine. Reaction R12428. No gene is listed for this step.
(4) [Glycine cleavage system H]-N6-octanoyl-L-lysine => Dihydrolipoylprotein. [Glycine cleavage system H]-N6-octanoyl-L-lysine + [Fe-S] cluster scaffold protein carrying a [4Fe-4S]2+ cluster + 2 S-Adenosyl-L-methionine + 2 Reduced [2Fe-2S] ferredoxin + 8 H+ <=> Dihydrolipoylprotein + [Fe-S] cluster scaffold protein + 2 Hydrogen sulfide + 4 Fe2+ + 2 L-Methionine + 2 5'-Deoxyadenosine + 2 Oxidized [2Fe-2S] ferredoxin (R12424, EC 2.8.1.8). Catalysed by lipoyl synthase: ABH19_12065.

Further reactions
- Demethylmenaquinol => Menaquinol. Demethylmenaquinol + S-Adenosyl-L-methionine <=> Menaquinol + S-Adenosyl-L-homocysteine (R09736, EC 2.1.1.163). Catalysed by demethylmenaquinone methyltransferase / 2-methoxy-6-polyprenyl-1,4-benzoquinol methylase: ABH19_12720.
- 4-Hydroxybenzoate + all-trans-Polyprenyl diphosphate => 4-Hydroxy-3-polyprenylbenzoate. all-trans-Polyprenyl diphosphate + 4-Hydroxybenzoate <=> 4-Hydroxy-3-polyprenylbenzoate + Diphosphate (R05000, EC 2.5.1.39). Catalysed by 4-hydroxybenzoate polyprenyltransferase: ABH19_12705.
- 2-Methoxy-6-all-trans-polyprenyl-1,4-benzoquinol => 5-Methoxy-2-methyl-3-(all-trans-polyprenyl)benzene-1,4-diol. S-Adenosyl-L-methionine + 2-Methoxy-6-all-trans-polyprenyl-1,4-benzoquinol <=> S-Adenosyl-L-homocysteine + 5-Methoxy-2-methyl-3-(all-trans-polyprenyl)benzene-1,4-diol (R09737, EC 2.1.1.201). Catalysed by demethylmenaquinone methyltransferase / 2-methoxy-6-polyprenyl-1,4-benzoquinol methylase: ABH19_12720.
- Coproporphyrin III => Fe-coproporphyrin III. Fe-coproporphyrin III + 2 H+ <=> Coproporphyrin III + Fe2+ (R11329, EC 4.99.1.9). Catalysed by protoporphyrin/coproporphyrin ferrochelatase: ABH19_07100.
- 7,8-Dihydroneopterin => 6-(Hydroxymethyl)-7,8-dihydropterin. 7,8-Dihydroneopterin <=> Glycolaldehyde + 6-(Hydroxymethyl)-7,8-dihydropterin (R03504, EC 4.1.2.25). Catalysed by 7,8-dihydroneopterin aldolase/epimerase/oxygenase: ABH19_12880.
- 6-(Hydroxymethyl)-7,8-dihydropterin => Dihydropteroate. 6-(Hydroxymethyl)-7,8-dihydropterin + 4-Aminobenzoate <=> Dihydropteroate + H2O (R03066, EC 2.5.1.15). Catalysed by dihydropteroate synthase: ABH19_10505.
- 6-Hydroxymethyl-7,8-dihydropterin diphosphate => Dihydropteroate. 6-Hydroxymethyl-7,8-dihydropterin diphosphate + 4-Aminobenzoate <=> Diphosphate + Dihydropteroate (R03067, EC 2.5.1.15). Catalysed by dihydropteroate synthase: ABH19_10505.
- Dihydropteroate => Dihydrofolate. ATP + Dihydropteroate + L-Glutamate <=> ADP + Orthophosphate + Dihydrofolate (R02237, EC 6.3.2.12, 6.3.2.17). Catalysed by dihydrofolate synthase / folylpolyglutamate synthase: ABH19_10245.
- D-Glucose 1-phosphate => UDP-glucose. UTP + D-Glucose 1-phosphate <=> Diphosphate + UDP-glucose (R00289, EC 2.7.7.9). Catalysed by UTP--glucose-1-phosphate uridylyltransferase: ABH19_00685, ABH19_03610.
- UDP-glucose => UDP-glucuronate. UDP-glucose + H2O + 2 NAD+ <=> UDP-glucuronate + 2 NADH + 2 H+ (R00286, EC 1.1.1.22). Catalysed by UDPglucose 6-dehydrogenase: ABH19_05885.
- O-Phospho-4-hydroxy-L-threonine => 2-Amino-3-oxo-4-phosphonooxybutyrate. O-Phospho-4-hydroxy-L-threonine + NAD+ <=> 2-Amino-3-oxo-4-phosphonooxybutyrate + NADH + H+ (R05681, EC 1.1.1.262). Catalysed by 4-hydroxythreonine-4-phosphate dehydrogenase: ABH19_09140.
- 2-Amino-3-oxo-4-phosphonooxybutyrate => 3-Amino-2-oxopropyl phosphate. 2-Amino-3-oxo-4-phosphonooxybutyrate <=> 3-Amino-2-oxopropyl phosphate + CO2 (R07406, EC 1.1.1.262). Catalysed by 4-hydroxythreonine-4-phosphate dehydrogenase: ABH19_09140.
- 3-Amino-2-oxopropyl phosphate => Pyridoxine phosphate. 3-Amino-2-oxopropyl phosphate + 1-Deoxy-D-xylulose 5-phosphate <=> Pyridoxine phosphate + Orthophosphate + 2 H2O (R05838, EC 2.6.99.2). Catalysed by pyridoxine 5-phosphate synthase: ABH19_08355.
- Pimelate => Pimeloyl-CoA. ATP + Pimelate + CoA <=> AMP + Diphosphate + Pimeloyl-CoA (R03209, EC 6.2.1.14). Catalysed by 6-carboxyhexanoate--CoA ligase: ABH19_05580.
- GTP => 7,8-Dihydroneopterin 3'-triphosphate. GTP + H2O <=> 7,8-Dihydroneopterin 3'-triphosphate + Formate (R00424, EC 3.5.4.16). Catalysed by GTP cyclohydrolase IA: ABH19_05805.
- 7,8-Dihydroneopterin 3'-triphosphate => 6-Pyruvoyltetrahydropterin. 7,8-Dihydroneopterin 3'-triphosphate <=> 6-Pyruvoyltetrahydropterin + Triphosphate (R04286, EC 4.2.3.12). Catalysed by 6-pyruvoyltetrahydropterin/6-carboxytetrahydropterin synthase: ABH19_00565.
- 4-Methyl-5-(2-phosphooxyethyl)thiazole + 4-Amino-5-hydroxymethyl-2-methylpyrimidine diphosphate => Thiamin monophosphate. 4-Amino-5-hydroxymethyl-2-methylpyrimidine diphosphate + 4-Methyl-5-(2-phosphooxyethyl)thiazole <=> Diphosphate + Thiamin monophosphate (R03223, EC 2.5.1.3). Catalysed by thiamine-phosphate pyrophosphorylase: ABH19_00505, ABH19_05505.
- NAD+ => NADP+. ATP + NAD+ <=> ADP + NADP+ (R00104, EC 2.7.1.23). Catalysed by NAD+ kinase: ABH19_10230.
- Tetrahydrofolate <=> THF-L-glutamate. ATP + Tetrahydrofolate + L-Glutamate <=> ADP + Orthophosphate + THF-L-glutamate (R00942, EC 6.3.2.17). Catalysed by dihydrofolate synthase / folylpolyglutamate synthase: ABH19_10245.
- UDP-glucuronate <=> UDP-D-galacturonate (R01385, EC 5.1.3.6). Catalysed by UDP-glucuronate 4-epimerase: ABH19_03740.
- Enzyme N6-(dihydrolipoyl)lysine <=> Enzyme N6-(lipoyl)lysine. Enzyme N6-(dihydrolipoyl)lysine + NAD+ <=> Enzyme N6-(lipoyl)lysine + NADH + H+ (R07618, EC 1.8.1.4). Catalysed by dihydrolipoyl dehydrogenase: ABH19_00805, ABH19_06860.
- L-Methionine => S-Adenosyl-L-methionine. Orthophosphate + Diphosphate + S-Adenosyl-L-methionine <=> ATP + L-Methionine + H2O (R00177, EC 2.5.1.6). Catalysed by S-adenosylmethionine synthetase: ABH19_09250.
- Cob(I)alamin => Cobamide coenzyme. ATP + Cob(I)alamin <=> Triphosphate + Cobamide coenzyme (R01492, EC 2.5.1.17). Catalysed by cob(I)alamin adenosyltransferase: ABH19_13520.
- L-Cysteine => [Enzyme]-S-sulfanylcysteine. [Enzyme]-cysteine + L-Cysteine <=> [Enzyme]-S-sulfanylcysteine + L-Alanine (R07460, EC 2.8.1.7). Catalysed by cysteine desulfurase: ABH19_02920, ABH19_03260.
- Reduced FMN => Dimethylbenzimidazole. Reduced FMN + Oxygen <=> Dimethylbenzimidazole + D-Erythrose 4-phosphate + H2O (R09083, EC 1.13.11.79). Catalysed by 5,6-dimethylbenzimidazole synthase: ABH19_10435.
- Octanoic acid => [Lipoyl-carrier protein E2]-N6-octanoyl-L-lysine. ATP + Octanoic acid + Lipoyl-carrier protein E2 <=> [Lipoyl-carrier protein E2]-N6-octanoyl-L-lysine + AMP + Diphosphate (R12429, EC 6.3.1.20). Catalysed by lipoate---protein ligase: ABH19_01095.
- THF-polyglutamate <=> THF-polyglutamate. ATP + THF-polyglutamate(n) + L-Glutamate <=> ADP + Orthophosphate + THF-polyglutamate(n+1) (R04241, EC 6.3.2.17). Catalysed by dihydrofolate synthase / folylpolyglutamate synthase: ABH19_10245.

Modules complete in this genome
- Adenine ribonucleotide biosynthesis, IMP => ADP,ATP (M00049)
- Pyrimidine ribonucleotide biosynthesis, UMP => UDP/UTP,CDP/CTP (M00052)
- C1-unit interconversion, prokaryotes (M00140)
- Coenzyme A biosynthesis, pantothenate => CoA (M00120)
